Pathway: Biosynthesis of nucleotide sugars - Candidatus Portiera aleyrodidarum TV
KEGG pathway pld01250
Organism: Candidatus Portiera aleyrodidarum TV (Prokaryotes > Bacteria > other Gammaproteobacteria > Portiera)
Genes are placed on KEGG's reference pathway by orthology. The organism may not use every step.
Class: Pathway map

Reactions:
  alpha-D-Glucose => alpha-D-Glucose 6-phosphate. ATP + alpha-D-Glucose <=> ADP + alpha-D-Glucose 6-phosphate (R01786, EC 2.7.1.2). Catalysed by glucokinase: glk (PalTV_215).
